One subsystem of 1496.6004.PATRIC.KEGGprot.bhi (csbl/cdifficile_diet_interactions), a genome-scale metabolic model of an organism or community that the file does not name: 4 reactions and 9 genes.
The model file names no subsystems; reactions are grouped by the subsystem or pathway that their identifiers have in BiGG, VMH, KEGG or MetaCyc, so a group may be only a fragment of its pathway.
Gene identifiers with a prefix, such as mhu:Mhun_2735, appear to be sequence matches in KEGG and can belong to other species.

1. 4-Carboxymuconolactone carboxy-lyase, EC 4.1.1.44
   4-Carboxymuconolactone + H+ → CO2 + 3-oxoadipate-enol-lactone  (cytosol)
   Genes: mhu:Mhun_2735 or rsc:RCFBP_11121

2. 4-Carboxymethylbut-3-en-4-olide enol-lactonohydrolase, EC 3.1.1.24
   3-oxoadipate-enol-lactone + H2O ⇌ 3-Oxoadipate + H+  (cytosol)
   Genes: prt:AUC31_05655 or hru:Halru_2066 or fsu:Fisuc_1824 or bcl:ABC1120 or play:DNR44_016215

3. 2-Hydroxymuconate-Semialdehyde Formylhydrolase, EC 3.7.1.9
   2-Hydroxymuconic semialdehyde + H2O → Formate + H+ + Oxopent-4-enoate  (cytosol)
   Genes: pnp:IJ22_48610

4. 2,5-Dihydro-5-oxofuran-2-acetate lyase (decyclizing), EC 5.5.1.1
   cis,cis-Muconate + H+ ⇌ (+)-Muconolactone  (cytosol)
   Genes: bkw:BkAM31D_16425

Subsystem: Benzoate degradation